De Novo Triacylglycerol Biosynthesis TG(8:0/i-14:0/i-17:0) (SMP0037597, PW038500)

Organism: Homo sapiens
Category: Metabolic

Reactions:
1. NADH + Dihydroxyacetone phosphate + Hydrogen Ion => NAD + Glycerol 3-phosphate; catalyst: Glycerol-3-phosphate dehydrogenase [NAD(+)], cytoplasmic (GPD1)
2. Octanoyl-CoA + Glycerol 3-phosphate => Coenzyme A + LPA(8:0/0:0); catalyst: Glycerol-3-phosphate acyltransferase 1, mitochondrial (GPAM)
3. LPA(8:0/0:0) + Isotetradecanoyl-CoA => Coenzyme A + PA(8:0/i-14:0); catalyst: 1-acyl-sn-glycerol-3-phosphate acyltransferase alpha (AGPAT1)
4. Water + PA(8:0/i-14:0) => DG(8:0/i-14:0/0:0) + Phosphate; catalyst: Phosphatidate phosphatase LPIN1 (LPIN1)
5. Isoheptadecanoyl-CoA + DG(8:0/i-14:0/0:0) => Coenzyme A + TG(8:0/i-14:0/i-17:0); catalyst: Diacylglycerol O-acyltransferase 1 (DGAT1)

Linked pathways:
Glycolysis via Dihydroxyacetone phosphate

Proteins:
Glycerol-3-phosphate acyltransferase 1, mitochondrial (GPAM, Q9HCL2); Glycerol-3-phosphate dehydrogenase [NAD(+)], cytoplasmic (GPD1, P21695); 1-acyl-sn-glycerol-3-phosphate acyltransferase alpha (AGPAT1, Q99943); Diacylglycerol O-acyltransferase 1 (DGAT1, O75907); Phosphatidate phosphatase LPIN1 (LPIN1, Q14693)

Metabolites:
Coenzyme A; DG(8:0/i-14:0/0:0); Dihydroxyacetone phosphate; Glycerol 3-phosphate; Hydrogen Ion; Isoheptadecanoyl-CoA; Isotetradecanoyl-CoA; LPA(8:0/0:0); NAD; NADH; Octanoyl-CoA; PA(8:0/i-14:0); Phosphate; TG(8:0/i-14:0/i-17:0); Water

Description:
A triglyceride (TG, triacylglycerol, TAG, or triacylglyceride) is an ester derived from glycerol and three fatty acids. Triglycerides are the main constituents of body fat in humans and other animals, as well as vegetable fat. They are also present in the blood to enable the bidirectional transference of adipose fat and blood glucose from the liver, and are a major component of human skin oils. (Wikipedia) De novo biosynthesis of triglycerides is also known as the phosphatidic acid pathway, and it is mainly associated with the liver and adipose tissue. All membrane-localized enzymes are coloured dark green in the image. First, dihydroxyacetone phosphate (or glycerone phosphate) from glycolysis is used by the cytosolic enzyme glycerol-3-phosphate dehydrogenase [NAD(+)] to synthesize sn-glycerol 3-phosphate. Second, the mitochondrial outer membrane enzyme glycerol-3-phosphate acyltransferase esterifies an acyl-group to the sn-1 position of sn-glycerol 3-phosphate to form 1-acyl-sn-glycerol 3-phosphate (lysophosphatidic acid or LPA). The next three steps are localized to the endoplasmic reticulum membrane. The enzyme 1-acyl-sn-glycerol-3-phosphate acyltransferase converts LPA into phosphatidic acid (1,2-diacyl-sn-glycerol 3-phosphate) by esterifying an acyl-group to the sn-2 position of the glycerol backbone. Next, magnesium-dependent phosphatidate phosphatase catalyzes the conversion of phosphatidic acid into diacylglycerol. Last, the enzyme diacylglycerol O-acyltransferase synthesizes triacylglycerol from diacylglycerol and a fatty acyl-CoA.

References:
PMID 18238778, PMID 21873652, PMID 16214399, PMID 8944226, PMID 24549054, PMID 7772607, PMID 14702039, PMID 17974005